One subsystem of Lactobacillus kunkeei DSM 12361 = ATCC 700308 (Tjmoutinho/Lactobacillus), a genome-scale metabolic model of Apilactobacillus kunkeei DSM 12361 = ATCC 700308: 8 reactions and 6 genes.
The model file names no subsystems; reactions are grouped by the subsystem or pathway that their identifiers have in BiGG, VMH, KEGG or MetaCyc, so a group may be only a fragment of its pathway.

reaction | equation | compartment | EC | gene rule | PMID
sn-Glycero-3-phosphocholine glycerophosphohydrolase | H2O + Glycerophosphocholine → H+ + Glycerol-3-phosphate + Choline | cytosol | 3.1.4.2, 3.1.4.46 | 1423768_._3_._peg_._1266 | -
sn-Glycerol-3-phosphate:NADP+ 2-oxidoreductase | NADP + Glycerol-3-phosphate ⇌ NADPH + H+ + Glycerone-phosphate | cytosol | 1.1.1.94 | 1423768_._3_._peg_._388 or 1423768_._3_._peg_._388 | -
sn-Glycerol-3-phosphate:NAD+ 2-oxidoreductase | NAD + Glycerol-3-phosphate ⇌ NADH + H+ + Glycerone-phosphate | cytosol | 1.1.1.8, 1.1.1.94 | 1423768_._3_._peg_._388 or 1423768_._3_._peg_._388 | -
sn-Glycero-3-phosphoethanolamine glycerophosphohydrolase | H2O + Glycerophosphoethanolamine ⇌ H+ + Glycerol-3-phosphate + Aminoethanol | cytosol | 3.1.4.2, 3.1.4.46 | 1423768_._3_._peg_._1266 | -
CTP:sn-glycerol-3-phosphate cytidylyltransferase | CTP + Glycerol-3-phosphate ⇌ PPi + CDPglycerol | cytosol | 2.7.7.39 | 1423768_._3_._peg_._907 | -
ethanolamine ammonia-lyase (acetaldehyde-forming) | Aminoethanol ⇌ NH3 + Acetaldehyde | cytosol | 4.3.1.7 | 1423768_._3_._peg_._219 | -
ATP:choline phosphotransferase | ATP + Choline ⇌ ADP + H+ + Phosphocholine | cytosol | 2.7.1.32 | 1423768_._3_._peg_._647 | -
CTP:ethanolamine-phosphate cytidylyltransferase | CTP + Phosphoethanolamine ⇌ PPi + CDPethanolamine | cytosol | 2.7.7.14 | 1423768_._3_._peg_._604 | -

Subsystem: Glycerophospholipid metabolism